hypotaurine degradation in an organism or community that the file does not name
Subsystem of DF (cumbof/muODE), a genome-scale metabolic model of an organism or community that the file does not name. It holds 25 reactions and 2 genes.

1. 2,5-dioxopentanoate:NADP+ 5-oxidoreductase (rxn00196_c0), EC 1.2.1.3
   H2O + NADP + 2,5-Dioxopentanoate <-> 2 H+ + NADPH + 2-Oxoglutarate  (cytosol)
   Genes: CP102279_1_366 or CP102279_1_632

2. Acetaldehyde:NAD+ oxidoreductase (rxn00506_c0), EC 1.2.1.3
   H2O + NAD + Acetaldehyde -> 2 H+ + NADH + Acetate  (cytosol)
   Genes: CP102279_1_366 or CP102279_1_632

3. 3-aminopropanal:NAD+ oxidoreductase (rxn00653_c0), EC 1.2.1.3
   2 H+ + NADH + beta-Alanine <-> H2O + NAD + 3-Aminopropanal  (cytosol)
   Genes: CP102279_1_366 or CP102279_1_632

4. D-Glyceraldehyde:NAD+ oxidoreductase (rxn01286_c0), EC 1.2.1.3
   H2O + NAD + D-Glyceraldehyde -> 2 H+ + NADH + Glycerate  (cytosol)
   Genes: CP102279_1_366 or CP102279_1_632

5. 4-Aminobutyraldehyde:NAD+ oxidoreductase (rxn01459_c0), EC 1.2.1.3
   H2O + NADP + 4-Aminobutanal -> 2 H+ + NADPH + GABA  (cytosol)
   Genes: CP102279_1_366 or CP102279_1_632

6. 4-aminobutanal:NAD+ 1-oxidoreductase (rxn01851_c0), EC 1.2.1.3
   H2O + NAD + 4-Aminobutanal -> 2 H+ + NADH + GABA  (cytosol)
   Genes: CP102279_1_366 or CP102279_1_632

7. Indole-3-acetaldehyde:NAD+ oxidoreductase (rxn01937_c0), EC 1.2.1.3
   H2O + NAD + Indoleacetaldehyde <-> 2 H+ + NADH + Indoleacetate  (cytosol)
   Genes: CP102279_1_366 or CP102279_1_632

8. 2-Propyn-1-al:NAD+ oxidoreductase (rxn02106_c0), EC 1.2.1.3
   H2O + NAD + 2-Propyn-1-al <-> 2 H+ + NADH + Propynoate  (cytosol)
   Genes: CP102279_1_366 or CP102279_1_632

9. D-Glucuronolactone:NAD+ oxidoreductase (rxn02122_c0), EC 1.2.1.3
   2 H2O + NAD + Glucurone -> 3 H+ + NADH + D-Glucarate  (cytosol)
   Genes: CP102279_1_366 or CP102279_1_632

10. 4-Trimethylammoniobutanal:NAD+ 1-oxidoreductase (rxn02350_c0), EC 1.2.1.3
   H2O + NAD + 4-Trimethylammoniobutanal <-> 2 H+ + NADH + gamma-butyrobetaine  (cytosol)
   Genes: CP102279_1_366 or CP102279_1_632

11. 3,4-Dihydroxyphenylacetaldehyde:NAD+ oxidoreductase (rxn02364_c0), EC 1.2.1.3
   H2O + NAD + Protocatechuatealdehyde <-> 2 H+ + NADH + Homoprotocatechuate  (cytosol)
   Genes: CP102279_1_366 or CP102279_1_632

12. (S)-Methylmalonate semialdehyde:NAD+ oxidoreductase (rxn02729_c0), EC 1.2.1.3
   H2O + NAD + 3-Oxo-2-methylpropanoate <-> 2 H+ + NADH + Methylmalonate  (cytosol)
   Genes: CP102279_1_366 or CP102279_1_632

13. Imidazole acetaldehyde:NAD+ oxidoreductase (rxn02853_c0), EC 1.2.1.3
   H2O + NAD + Imidazole acetaldehyde <-> 2 H+ + NADH + 4-Imidazoleacetate  (cytosol)
   Genes: CP102279_1_366 or CP102279_1_632

14. 3alpha,7alpha-Dihydroxy-5beta-cholestan-26-al:NAD+ oxidoreductase (rxn03106_c0), EC 1.2.1.3
   H2O + NAD + 3alpha,7alpha-Dihydroxy-5beta-cholestan-26-al <-> 2 H+ + NADH + 3alpha,7alpha-Dihydroxy-5beta-cholestanate  (cytosol)
   Genes: CP102279_1_366 or CP102279_1_632

15. 3,4-Dihydroxymandelaldehyde:NAD+ oxidoreductase (rxn03335_c0), EC 1.2.1.3
   H2O + NAD + 3,4-Dihydroxymandelaldehyde <-> 2 H+ + NADH + Dihydroxymandelic acid  (cytosol)
   Genes: CP102279_1_366 or CP102279_1_632

16. 3-Methoxy-4-hydroxyphenylglycolaldehyde:NAD+ oxidoreductase (rxn03343_c0), EC 1.2.1.3
   H2O + NAD + 3-Methoxy-4-hydroxyphenylglycolaldehyde <-> 2 H+ + NADH + Vanillylmandelic acid  (cytosol)
   Genes: CP102279_1_366 or CP102279_1_632

17. 5-Hydroxyindoleacetaldehyde:NAD+ oxidoreductase (rxn03354_c0), EC 1.2.1.3
   H2O + NAD + 5-Hydroxyindoleacetaldehyde <-> 2 H+ + NADH + 5-Hydroxyindoleacetate  (cytosol)
   Genes: CP102279_1_366 or CP102279_1_632

18. N4-Acetylaminobutanal:NAD+ oxidoreductase (rxn03423_c0), EC 1.2.1.3
   H2O + NAD + N4-Acetylaminobutanal <-> 2 H+ + NADH + 4-Acetamidobutanoate  (cytosol)
   Genes: CP102279_1_366 or CP102279_1_632

19. Chloroacetaldehyde:NAD+ oxidoreductase (rxn03598_c0), EC 1.2.1.3
   H2O + NAD + 2-Chloroethanal <-> 2 H+ + NADH + Chloroacetic acid  (cytosol)
   Genes: CP102279_1_366

20. Aldehyde:NAD+ oxidoreductase (rxn04234_c0), EC 1.2.1.3
   H2O + NAD + Perillaldehyde <-> 2 H+ + NADH + Perillic acid  (cytosol)
   Genes: CP102279_1_366 or CP102279_1_632

21. 1-octanal dehydrogenase (NAD+) (rxn09975_c0), EC 1.2.1.3
   H2O + NAD + octanal <-> 2 H+ + NADH + octanoate  (cytosol)
   Genes: CP102279_1_366 or CP102279_1_632

22. fatty aldehyde dehydrogenase (rxn19124_c0), EC 1.2.1.3
   H2O + NAD + 1-Octanal <-> 2 H+ + NADH + octanoate  (cytosol)
   Genes: CP102279_1_366 or CP102279_1_632

23. aldehyde dehydrogenase, putative / antiquitin, putative (rxn31363_c0), EC 1.2.1.3
   H2O + NADP + Acetaldehyde -> 2 H+ + NADPH + Acetate  (cytosol)
   Genes: CP102279_1_366 or CP102279_1_632

24. 3-Butyn-1-al:NAD+ oxidoreductase (rxn33160_c0), EC 1.2.1.3
   H2O + NAD + 3-Butyn-1-al <-> 2 H+ + NADH + 3-Butynoate  (cytosol)
   Genes: CP102279_1_366 or CP102279_1_632

25. ALDEHYDE DEHYDROGENASE (rxn38862_c0), EC 1.2.1.3
   H2O + NAD + 2-Oxopropanal -> 2 H+ + Pyruvate + NADH  (cytosol)
   Genes: CP102279_1_366 or CP102279_1_632

Genes: CP102279_1_366, CP102279_1_632